KBase model GCF_000019685.1: Cysteine and methionine metabolism
Organism: Borrelia duttonii Ly
5 reactions and 2 genes.
The model file names no subsystems; reactions are grouped by the subsystem or pathway that their identifiers have in BiGG, VMH, KEGG or MetaCyc, so a group may be only a fragment of its pathway.

1. Methylthioadenosine methylthioribohydrolase, EC 3.2.2.16, 3.2.2.9
   H2O + 5-Methylthioadenosine <-> Adenine + 5-Methylthio-D-ribose  (cytosol)
   Genes: BDU_RS01840
   KEGG R01401

2. S-Adenosyl-L-homocysteine homocysteinylribohydrolase, EC 3.2.2.9
   H2O + S-Adenosyl-homocysteine <-> Adenine + S-Ribosylhomocysteine  (cytosol)
   Genes: BDU_RS01840
   KEGG R00194

3. L-Cysteine hydrogen-sulfide-lyase (deaminating; pyruvate-forming), EC 4.1.99.1, 4.4.1.1, 4.4.1.28
   NH3 + Pyruvate + H+ + H2S -> H2O + L-Cysteine  (cytosol)
   KEGG R00782

4. 5-Methyltetrahydrofolate:L-homocysteine S-methyltransferase, EC 2.1.1.13
   Homocysteine + 5-Methyltetrahydrofolate -> L-Methionine + Tetrahydrofolate  (cytosol)
   KEGG R00946

5. ATP:L-methionine S-adenosyltransferase, EC 2.5.1.6
   H2O + ATP + L-Methionine -> Phosphate + PPi + S-Adenosyl-L-methionine + H+  (cytosol)
   Genes: BDU_RS01845
   KEGG R00177

Genes: BDU_RS01840, BDU_RS01845